One subsystem of Model Exported from COBRA Toolbox (LucianaMartins26/DielModels), a genome-scale metabolic model of Arabidopsis thaliana: 16 reactions and 17 genes.

1. glycine hydroxymethyltransferase, putative / serine hydroxymethyltransferase, putative / serine/threonine aldolase, putative, EC 2.1.2.1
   5,10-Methylenetetrahydrofolate Day + Glycine_m Day + H2O_m Day ⇌ L-Serine_m Day + Tetrahydrofolate Day  (unknownCompartment5 Day)
   Genes: SHM6 [AT1G22020] or SHM7 [AT1G36370] or EDA36 [AT4G13890] or SHM4 [AT4G13930] or SHM3 [AT4G32520] or SHM1 [AT4G37930]

2. bifunctional dihydrofolate reductase-thymidylate synthase 1 / DHFR-TS (THY-1), EC 1.5.1.3
   Dihydrofolate Day + H+_c Day + NADH Day → NAD+ Day + Tetrahydrofolate Day  (unknownCompartment3 Day)
   Genes: THY-1 [AT2G16370]

3. formate--tetrahydrofolate ligase / 10-formyltetrahydrofolate synthetase (THFS), EC 3.5.4.9, 6.3.4.3
   ATP_c Day + Formate Day + Tetrahydrofolate Day ⇌ 10-Formyltetrahydrofolate Day + ADP_c Day + Orthophosphate_c Day  (unknownCompartment3 Day)
   Genes: THFS [AT1G50480] or AT3G12290

4. formyltetrahydrofolate deformylase, putative, EC 3.5.1.10
   10-Formyltetrahydrofolate Day + H2O_c Day → Formate Day + Tetrahydrofolate Day  (unknownCompartment3 Day)
   Genes: AT4G17360

5. aminomethyltransferase, putative, EC 2.1.2.10
   S-Aminomethyldihydrolipoylprotein Day + Tetrahydrofolate Day ⇌ 5,10-Methylenetetrahydrofolate Day + Dihydrolipoylprotein Day + NH3_c Day  (unknownCompartment3 Day)
   Genes: AT1G11860

6. glycine hydroxymethyltransferase, putative / serine hydroxymethyltransferase, putative / serine/threonine aldolase, putative, EC 2.1.2.1
   5,10-Methylenetetrahydrofolate Day + Glycine_c Day + H2O_c Day → L-Serine_c Day + Tetrahydrofolate Day  (unknownCompartment3 Day)
   Genes: SHM6 [AT1G22020] or SHM7 [AT1G36370] or EDA36 [AT4G13890] or SHM4 [AT4G13930] or SHM3 [AT4G32520] or SHM1 [AT4G37930] Closed in the default model.

7. phosphoribosylglycinamide formyltransferase, EC 2.1.2.2
   5'-Phosphoribosylglycinamide Day + 5,10-Methenyltetrahydrofolate Day + H2O_c Day ⇌ 5'-Phosphoribosyl-N-formylglycinamide Day + Tetrahydrofolate Day  (unknownCompartment3 Day)
   Genes: AT1G31220

8. tetrahydrofolate dehydrogenase/cyclohydrolase, putative, EC 3.5.4.9
   5,10-Methylenetetrahydrofolate Day + NADP+ Day ⇌ 5,10-Methenyltetrahydrofolate Day + H+_c Day + NADPH Day  (unknownCompartment3 Day)
   Genes: AT3G12290

9. formate--tetrahydrofolate ligase / 10-formyltetrahydrofolate synthetase (THFS), EC 3.5.4.9, 6.3.4.3
   5,10-Methenyltetrahydrofolate Day + H2O_c Day ⇌ 10-Formyltetrahydrofolate Day + H+_c Day  (unknownCompartment3 Day)
   Genes: THFS [AT1G50480] or AT3G12290

10. formyltransferase, putative, EC 2.1.2.9
   10-Formyltetrahydrofolate Day + L-Methionyl-tRNA(Met)_c Day → N-Formylmethionyl-tRNA Day + Tetrahydrofolate Day  (unknownCompartment3 Day)
   Genes: pde194 [AT1G66520]

11. methylenetetrahydrofolate reductase 2 (MTHFR2), EC 1.5.1.20
   5,10-Methylenetetrahydrofolate Day + H+_c Day + NADPH Day → 5-Methyltetrahydrofolate Day + NADP+ Day  (unknownCompartment3 Day)
   Genes: MTHFR2 [AT2G44160] or MTHFR1 [AT3G59970]

12. methylenetetrahydrofolate reductase 1 (MTHFR1), EC 1.5.1.20
   5,10-Methylenetetrahydrofolate Day + FADH2 Day ⇌ 5-Methyltetrahydrofolate Day + FAD Day  (unknownCompartment3 Day)
   Genes: MTHFR2 [AT2G44160] or MTHFR1 [AT3G59970]

13. 5-Methyltetrahydrofolate:L-homocysteine S-methyltransferase, EC 2.1.1.13
   5-Methyltetrahydrofolate Day + L-Homocysteine Day → L-Methionine Day + Tetrahydrofolate Day  (unknownCompartment3 Day)
   Genes: COBRAProtein1287 [NF]

14. aminomethyltransferase, putative, EC 2.1.2.10
   5,10-Methenyltetrahydrofolate Day + H2O_c Day → 5-Formyltetrahydrofolate Day  (unknownCompartment3 Day)
   Genes: AT1G11860

15. 5-formyltetrahydrofolate cyclo-ligase (5,10-methenyltetrahydrofolate synthetase) (5-FCL), EC 6.3.3.2
   5-Formyltetrahydrofolate Day + ATP_c Day → 5,10-Methenyltetrahydrofolate Day + ADP_c Day + Orthophosphate_c Day  (unknownCompartment3 Day)
   Genes: COG0212 [AT1G76730]

16. bifunctional dihydrofolate reductase-thymidylate synthase 1 / DHFR-TS (THY-1), EC 1.5.1.3, 2.1.1.45, 1.5.1.3
   5,10-Methylenetetrahydrofolate Day + dUMP Day ⇌ Dihydrofolate Day + dTMP Day  (unknownCompartment3 Day)
   Genes: THY-1 [AT2G16370]

Genes: THY-1, THFS, AT3G12290, AT4G17360, SHM6, SHM7, EDA36, SHM4, SHM3, SHM1, MTHFR2, MTHFR1, AT1G11860, COG0212, pde194, AT1G31220, COBRAProtein1287

Subsystem: One carbon pool by folate